Inositol phosphate metabolism in an organism or community that the file does not name
Subsystem of unknown_taxon_SEED_model (freiburgermsu/CommScores), a genome-scale metabolic model of an organism or community that the file does not name. It holds 5 reactions and 14 genes.
The model file names no subsystems; reactions are grouped by the subsystem or pathway that their identifiers have in BiGG, VMH, KEGG or MetaCyc, so a group may be only a fragment of its pathway.

1. 1D myo Inositol 1 phosphate phosphohydrolase, EC 3.1.3.25
   H2O + Inositol 1-phosphate -> Phosphate + L-Inositol  (cytosol)
   Genes: PAg3_S12_assembly.RAST.CDS.3189 or PAg3_S12_assembly.RAST.CDS.3189_mRNA or PAg3_S12_assembly.RAST.CDS.3884 or PAg3_S12_assembly.RAST.CDS.3884_mRNA or PAg3_S12_assembly.RAST.CDS.497 or PAg3_S12_assembly.RAST.CDS.497_mRNA

2. ATP:5-dehydro-2-deoxy-D-gluconate 6-phosphotransferase, EC 2.7.1.92
   ATP + 5-Dehydro-2-deoxy-D-gluconate -> ADP + H+ + DKHP  (cytosol)
   Genes: PAg3_S12_assembly.RAST.CDS.3400 or PAg3_S12_assembly.RAST.CDS.3401

3. 5 Deoxy glucuranate isomerase, EC 5.3.1.-
   5-Deoxy glucuronic acid <-> DKH  (cytosol)
   Genes: (PAg3_S12_assembly.RAST.CDS.3398 or PAg3_S12_assembly.RAST.CDS.3398_mRNA) or PAg3_S12_assembly.RAST.CDS.3398

4. 1D myo Inositol 4 phosphate phosphohydrolase, EC 3.1.3.25
   H2O + Inositol 4-phosphate -> Phosphate + L-Inositol  (cytosol)
   Genes: PAg3_S12_assembly.RAST.CDS.3189 or PAg3_S12_assembly.RAST.CDS.3189_mRNA or PAg3_S12_assembly.RAST.CDS.3884 or PAg3_S12_assembly.RAST.CDS.3884_mRNA or PAg3_S12_assembly.RAST.CDS.497 or PAg3_S12_assembly.RAST.CDS.497_mRNA

5. 2,4,6/3,5-Pentahydroxycyclohexanone hydro-lyase, EC 4.2.1.44
   2-Inosose -> H2O + DKDI  (cytosol)
   Genes: PAg3_S12_assembly.RAST.CDS.3404 or PAg3_S12_assembly.RAST.CDS.3404_mRNA or PAg3_S12_assembly.RAST.CDS.962 or PAg3_S12_assembly.RAST.CDS.962_mRNA